# Biosynthesis of amino acids - Tenacibaculum mesophilum
KEGG pathway tmp01230
Organism: Tenacibaculum mesophilum (Prokaryotes > Bacteria > Bacteroidota > Tenacibaculum)
Projected from a reference pathway through KEGG orthologs, so not all of it need apply to this organism.
Only part of this genome's gene assignments is listed here.
Class: Pathway map

This map presents a modular architecture of the biosynthesis pathways of twenty amino acids, which may be viewed as consisting of the core part and its extensions. The core part is the KEGG module for conversion of three-carbon compounds from glyceraldehyde-3P to pyruvate, together with the pathways around serine and glycine. This KEGG module is the most conserved one in the KEGG MODULE database and is found in almost all the completely sequenced genomes. The extensions are the pathways containing the reaction modules RM001, RM033, RM032, and RM002 for biosynthesis of branched-chain amino acids (left) and basic amino acids (bottom), and the pathways for biosynthesis of histidine and aromatic amino acids (top right). It is interesting to note that the so-called essential amino acids that cannot be synthesized in human and other organisms generally appear in these extensions. Furthermore, the bottom extension of basic amino acids appears to be most divergent containing multiple pathways for lysine biosynthesis and multiple gene sets for arginine biosynthesis.

[Valine/isoleucine biosynthesis, pyruvate => valine / 2-oxobutanoate => isoleucine (module M00019, complete in this genome)]
(1) Pyruvate => (S)-2-Acetolactate. (S)-2-Acetolactate + CO2 <=> 2 Pyruvate (R00226, EC 2.2.1.6). Catalysed by acetolactate synthase I/II/III large subunit: ilvB (F9Y86_14405); acetolactate synthase I/III small subunit: ilvN (F9Y86_14410).
(2) (S)-2-Acetolactate <=> 3-Hydroxy-3-methyl-2-oxobutanoic acid (R05071, EC 1.1.1.86). Catalysed by ketol-acid reductoisomerase: ilvC (F9Y86_14415).
(3) 3-Hydroxy-3-methyl-2-oxobutanoic acid => (R)-2,3-Dihydroxy-3-methylbutanoate. (R)-2,3-Dihydroxy-3-methylbutanoate + NADP+ <=> 3-Hydroxy-3-methyl-2-oxobutanoic acid + NADPH + H+ (R04440, EC 1.1.1.86). Catalysed by ketol-acid reductoisomerase: ilvC.
  Alternative to steps 2-3: (S)-2-Acetolactate => (R)-2,3-Dihydroxy-3-methylbutanoate. (R)-2,3-Dihydroxy-3-methylbutanoate + NADP+ <=> (S)-2-Acetolactate + NADPH + H+ (R04439, EC 1.1.1.86). Catalysed by ketol-acid reductoisomerase: ilvC.
(4) (R)-2,3-Dihydroxy-3-methylbutanoate => 3-Methyl-2-oxobutanoic acid. (R)-2,3-Dihydroxy-3-methylbutanoate <=> 3-Methyl-2-oxobutanoic acid + H2O (R04441, EC 4.2.1.9). Catalysed by dihydroxy-acid dehydratase: ilvD (F9Y86_14400).
(5) 3-Methyl-2-oxobutanoic acid <=> L-Valine. L-Valine + 2-Oxoglutarate <=> 3-Methyl-2-oxobutanoic acid + L-Glutamate (R01214, EC 2.6.1.42). Catalysed by branched-chain amino acid aminotransferase: F9Y86_10600, F9Y86_13145, F9Y86_14395.
(6) New starting compound: 2-Oxobutanoate => (S)-2-Aceto-2-hydroxybutanoate. Pyruvate + 2-Oxobutanoate <=> (S)-2-Aceto-2-hydroxybutanoate + CO2 (R08648, EC 2.2.1.6). Catalysed by acetolactate synthase I/II/III large subunit: ilvB; acetolactate synthase I/III small subunit: ilvN.
(7) (S)-2-Aceto-2-hydroxybutanoate <=> (R)-3-Hydroxy-3-methyl-2-oxopentanoate (R05069, EC 1.1.1.86). Catalysed by ketol-acid reductoisomerase: ilvC.
(8) (R)-3-Hydroxy-3-methyl-2-oxopentanoate => (R)-2,3-Dihydroxy-3-methylpentanoate. (R)-2,3-Dihydroxy-3-methylpentanoate + NADP+ <=> (R)-3-Hydroxy-3-methyl-2-oxopentanoate + NADPH + H+ (R05068, EC 1.1.1.86). Catalysed by ketol-acid reductoisomerase: ilvC.
(9) (R)-2,3-Dihydroxy-3-methylpentanoate => (S)-3-Methyl-2-oxopentanoic acid. (R)-2,3-Dihydroxy-3-methylpentanoate <=> (S)-3-Methyl-2-oxopentanoic acid + H2O (R05070, EC 4.2.1.9). Catalysed by dihydroxy-acid dehydratase: ilvD.
(10) (S)-3-Methyl-2-oxopentanoic acid <=> L-Isoleucine. L-Isoleucine + 2-Oxoglutarate <=> (S)-3-Methyl-2-oxopentanoic acid + L-Glutamate (R02199, EC 2.6.1.42). Catalysed by branched-chain amino acid aminotransferase: F9Y86_10600, F9Y86_13145, F9Y86_14395.

[Lysine biosynthesis, DAP aminotransferase pathway, aspartate => lysine (module M00527, complete in this genome)]
(1) L-Aspartate => 4-Phospho-L-aspartate. ATP + L-Aspartate <=> ADP + 4-Phospho-L-aspartate (R00480, EC 2.7.2.4). Catalysed by aspartate kinase: F9Y86_06920; bifunctional aspartokinase / homoserine dehydrogenase 1: thrA (F9Y86_00975), thrA (F9Y86_01365).
(2) 4-Phospho-L-aspartate => L-Aspartate 4-semialdehyde. L-Aspartate 4-semialdehyde + Orthophosphate + NADP+ <=> 4-Phospho-L-aspartate + NADPH + H+ (R02291, EC 1.2.1.11). Catalysed by aspartate-semialdehyde dehydrogenase: F9Y86_08155.
(3) L-Aspartate 4-semialdehyde => (2S,4S)-4-Hydroxy-2,3,4,5-tetrahydrodipicolinate. L-Aspartate 4-semialdehyde + Pyruvate <=> (2S,4S)-4-Hydroxy-2,3,4,5-tetrahydrodipicolinate + H2O (R10147, EC 4.3.3.7). Catalysed by 4-hydroxy-tetrahydrodipicolinate synthase: F9Y86_13420.
(4) (2S,4S)-4-Hydroxy-2,3,4,5-tetrahydrodipicolinate => 2,3,4,5-Tetrahydrodipicolinate. 2,3,4,5-Tetrahydrodipicolinate + NAD+ + H2O <=> (2S,4S)-4-Hydroxy-2,3,4,5-tetrahydrodipicolinate + NADH + H+ (R04198, EC 1.17.1.8). Catalysed by 4-hydroxy-tetrahydrodipicolinate reductase: dapB (F9Y86_02235). Alternatively: 2,3,4,5-Tetrahydrodipicolinate + NADP+ + H2O <=> (2S,4S)-4-Hydroxy-2,3,4,5-tetrahydrodipicolinate + NADPH + H+ (R04199, EC 1.17.1.8). Catalysed by 4-hydroxy-tetrahydrodipicolinate reductase: dapB.
(5) 2,3,4,5-Tetrahydrodipicolinate => LL-2,6-Diaminoheptanedioate. LL-2,6-Diaminoheptanedioate + 2-Oxoglutarate <=> 2,3,4,5-Tetrahydrodipicolinate + L-Glutamate + H2O (R07613, EC 2.6.1.83). Catalysed by LL-diaminopimelate aminotransferase: F9Y86_10520.
(6) LL-2,6-Diaminoheptanedioate <=> meso-2,6-Diaminoheptanedioate (R02735, EC 5.1.1.7). Catalysed by diaminopimelate epimerase: F9Y86_13365.
(7) meso-2,6-Diaminoheptanedioate => L-Lysine. meso-2,6-Diaminoheptanedioate <=> L-Lysine + CO2 (R00451, EC 4.1.1.20). Catalysed by diaminopimelate decarboxylase: lysA (F9Y86_00770).

[Histidine biosynthesis, PRPP => histidine (module M00026, complete in this genome)]
(1) 5-Phospho-alpha-D-ribose 1-diphosphate => 1-(5-Phospho-D-ribosyl)-ATP. 1-(5-Phospho-D-ribosyl)-ATP + Diphosphate <=> ATP + 5-Phospho-alpha-D-ribose 1-diphosphate (R01071, EC 2.4.2.17). Catalysed by ATP phosphoribosyltransferase: F9Y86_00855.
(2) 1-(5-Phospho-D-ribosyl)-ATP => Phosphoribosyl-AMP. 1-(5-Phospho-D-ribosyl)-ATP + H2O <=> Phosphoribosyl-AMP + Diphosphate (R04035, EC 3.6.1.31). Catalysed by phosphoribosyl-AMP cyclohydrolase / phosphoribosyl-ATP pyrophosphohydrolase: F9Y86_00820.
(3) Phosphoribosyl-AMP => 5-(5-Phospho-D-ribosylaminoformimino)-1-(5-phosphoribosyl)-imidazole-4-carboxamide. Phosphoribosyl-AMP + H2O <=> 5-(5-Phospho-D-ribosylaminoformimino)-1-(5-phosphoribosyl)-imidazole-4-carboxamide (R04037, EC 3.5.4.19). Catalysed by phosphoribosyl-AMP cyclohydrolase / phosphoribosyl-ATP pyrophosphohydrolase: F9Y86_00820.
(4) 5-(5-Phospho-D-ribosylaminoformimino)-1-(5-phosphoribosyl)-imidazole-4-carboxamide <=> N-(5'-Phospho-D-1'-ribulosylformimino)-5-amino-1-(5''-phospho-D-ribosyl)-4-imidazolecarboxamide (R04640, EC 5.3.1.16). Catalysed by phosphoribosylformimino-5-aminoimidazole carboxamide ribotide isomerase: hisA (F9Y86_00830).
(5) N-(5'-Phospho-D-1'-ribulosylformimino)-5-amino-1-(5''-phospho-D-ribosyl)-4-imidazolecarboxamide => D-erythro-1-(Imidazol-4-yl)glycerol 3-phosphate. N-(5'-Phospho-D-1'-ribulosylformimino)-5-amino-1-(5''-phospho-D-ribosyl)-4-imidazolecarboxamide + L-Glutamine <=> D-erythro-1-(Imidazol-4-yl)glycerol 3-phosphate + 1-(5'-Phosphoribosyl)-5-amino-4-imidazolecarboxamide + L-Glutamate (R04558, EC 4.3.2.10). Catalysed by imidazole glycerol-phosphate synthase subunit HisF: hisF (F9Y86_00825); imidazole glycerol-phosphate synthase subunit HisH: hisH (F9Y86_00835).
(6) D-erythro-1-(Imidazol-4-yl)glycerol 3-phosphate => 3-(Imidazol-4-yl)-2-oxopropyl phosphate. D-erythro-1-(Imidazol-4-yl)glycerol 3-phosphate <=> 3-(Imidazol-4-yl)-2-oxopropyl phosphate + H2O (R03457, EC 4.2.1.19). Catalysed by imidazoleglycerol-phosphate dehydratase / histidinol-phosphatase: hisB (F9Y86_00840).
(7) 3-(Imidazol-4-yl)-2-oxopropyl phosphate => L-Histidinol phosphate. L-Histidinol phosphate + 2-Oxoglutarate <=> 3-(Imidazol-4-yl)-2-oxopropyl phosphate + L-Glutamate (R03243, EC 2.6.1.9). Catalysed by histidinol-phosphate aminotransferase: hisC (F9Y86_00845).
(8) L-Histidinol phosphate => L-Histidinol. L-Histidinol phosphate + H2O <=> L-Histidinol + Orthophosphate (R03013, EC 3.1.3.15). Catalysed by imidazoleglycerol-phosphate dehydratase / histidinol-phosphatase: hisB.
(9) L-Histidinol => L-Histidinal. L-Histidinol + NAD+ <=> L-Histidinal + NADH + H+ (R03012, EC 1.1.1.23). Catalysed by histidinol dehydrogenase: hisD (F9Y86_00850).
(10) L-Histidinal => L-Histidine. L-Histidinal + H2O + NAD+ <=> L-Histidine + NADH + H+ (R01163, EC 1.1.1.23). Catalysed by histidinol dehydrogenase: hisD.

[Tryptophan biosynthesis, chorismate => tryptophan (module M00023, complete in this genome)]
(1) Chorismate => Anthranilate. Chorismate + Ammonia <=> Anthranilate + Pyruvate + H2O (R00985, EC 4.1.3.27). Catalysed by anthranilate synthase component I: F9Y86_11250; anthranilate synthase component II: F9Y86_11255. Alternatively: Chorismate + L-Glutamine <=> Anthranilate + Pyruvate + L-Glutamate (R00986, EC 4.1.3.27). Catalysed by anthranilate synthase component I: F9Y86_11250; anthranilate synthase component II: F9Y86_11255.
(2) Anthranilate => N-(5-Phospho-D-ribosyl)anthranilate. N-(5-Phospho-D-ribosyl)anthranilate + Diphosphate <=> Anthranilate + 5-Phospho-alpha-D-ribose 1-diphosphate (R01073, EC 2.4.2.18). Catalysed by anthranilate phosphoribosyltransferase: trpD (F9Y86_11260).
(3) N-(5-Phospho-D-ribosyl)anthranilate <=> 1-(2-Carboxyphenylamino)-1-deoxy-D-ribulose 5-phosphate (R03509, EC 5.3.1.24). Catalysed by phosphoribosylanthranilate isomerase: F9Y86_11275.
(4) 1-(2-Carboxyphenylamino)-1-deoxy-D-ribulose 5-phosphate => Indoleglycerol phosphate. 1-(2-Carboxyphenylamino)-1-deoxy-D-ribulose 5-phosphate <=> Indoleglycerol phosphate + CO2 + H2O (R03508, EC 4.1.1.48). Catalysed by indole-3-glycerol phosphate synthase: trpC (F9Y86_11270).
(5) Indoleglycerol phosphate => L-Tryptophan. L-Serine + Indoleglycerol phosphate <=> L-Tryptophan + D-Glyceraldehyde 3-phosphate + H2O (R02722, EC 4.2.1.20). Catalysed by tryptophan synthase alpha chain: F9Y86_11285; tryptophan synthase beta chain: trpB (F9Y86_11280).

[Glycolysis, core module involving three-carbon compounds (module M00002, complete in this genome)]
(1) Glycerone phosphate <=> D-Glyceraldehyde 3-phosphate. D-Glyceraldehyde 3-phosphate <=> Glycerone phosphate (R01015, EC 5.3.1.1). Catalysed by triosephosphate isomerase (TIM): F9Y86_11400.
(2) D-Glyceraldehyde 3-phosphate <=> 3-Phospho-D-glyceroyl phosphate. D-Glyceraldehyde 3-phosphate + Orthophosphate + NAD+ <=> 3-Phospho-D-glyceroyl phosphate + NADH + H+ (R01061, EC 1.2.1.12). Catalysed by glyceraldehyde 3-phosphate dehydrogenase (phosphorylating): F9Y86_13375, gap (F9Y86_13640).
(3) 3-Phospho-D-glyceroyl phosphate <=> 3-Phospho-D-glycerate. ATP + 3-Phospho-D-glycerate <=> ADP + 3-Phospho-D-glyceroyl phosphate (R01512, EC 2.7.2.3). Catalysed by phosphoglycerate kinase: pgk (F9Y86_08435).
(4) 3-Phospho-D-glycerate <=> 2-Phospho-D-glycerate. 2-Phospho-D-glycerate <=> 3-Phospho-D-glycerate (R01518, EC 5.4.2.12). Catalysed by 2,3-bisphosphoglycerate-independent phosphoglycerate mutase: F9Y86_09695.
(5) 2-Phospho-D-glycerate <=> Phosphoenolpyruvate. 2-Phospho-D-glycerate <=> Phosphoenolpyruvate + H2O (R00658, EC 4.2.1.11). Catalysed by enolase 1/2/3: F9Y86_12165.
(6) Phosphoenolpyruvate => Pyruvate. ATP + Pyruvate <=> ADP + Phosphoenolpyruvate (R00200, EC 2.7.1.40). Catalysed by pyruvate kinase: pyk (F9Y86_06620).

[Threonine biosynthesis, aspartate => homoserine => threonine (module M00018, complete in this genome)]
(1) L-Aspartate => 4-Phospho-L-aspartate. Reaction R00480 (F9Y86_06920, thrA), as in step 1 of module M00527.
(2) 4-Phospho-L-aspartate => L-Aspartate 4-semialdehyde. Reaction R02291 (F9Y86_08155), as in step 2 of module M00527.
(3) L-Aspartate 4-semialdehyde => L-Homoserine. L-Homoserine + NAD+ <=> L-Aspartate 4-semialdehyde + NADH + H+ (R01773, EC 1.1.1.3). Catalysed by bifunctional aspartokinase / homoserine dehydrogenase 1: thrA. Alternatively: L-Homoserine + NADP+ <=> L-Aspartate 4-semialdehyde + NADPH + H+ (R01775, EC 1.1.1.3). Catalysed by bifunctional aspartokinase / homoserine dehydrogenase 1: thrA.
(4) L-Homoserine => O-Phospho-L-homoserine. ATP + L-Homoserine <=> ADP + O-Phospho-L-homoserine (R01771, EC 2.7.1.39). Catalysed by homoserine kinase: F9Y86_00980.
(5) O-Phospho-L-homoserine => L-Threonine. O-Phospho-L-homoserine + H2O <=> L-Threonine + Orthophosphate (R01466, EC 4.2.3.1). Catalysed by threonine synthase: thrC (F9Y86_00985).

[Pentose phosphate pathway, non-oxidative phase, fructose-6P => ribose-5P (module M00007, complete in this genome)]
(1) D-Fructose 6-phosphate + D-Glyceraldehyde 3-phosphate <=> D-Erythrose 4-phosphate + D-Xylulose 5-phosphate (R01067, EC 2.2.1.1). Catalysed by transketolase: F9Y86_00345, F9Y86_00725.
(2) D-Erythrose 4-phosphate + D-Fructose 6-phosphate <=> Sedoheptulose 7-phosphate + D-Glyceraldehyde 3-phosphate. Sedoheptulose 7-phosphate + D-Glyceraldehyde 3-phosphate <=> D-Erythrose 4-phosphate + D-Fructose 6-phosphate (R08575, EC 2.2.1.2). Catalysed by transaldolase: fsa (F9Y86_02865).
(3) Sedoheptulose 7-phosphate + D-Glyceraldehyde 3-phosphate <=> D-Ribose 5-phosphate + D-Xylulose 5-phosphate (R01641, EC 2.2.1.1). Catalysed by transketolase: F9Y86_00345, F9Y86_00725.
(4) D-Xylulose 5-phosphate <=> D-Ribulose 5-phosphate. D-Ribulose 5-phosphate <=> D-Xylulose 5-phosphate (R01529, EC 5.1.3.1). Catalysed by ribulose-phosphate 3-epimerase: F9Y86_05360.
(5) D-Ribulose 5-phosphate <=> D-Ribose 5-phosphate. D-Ribose 5-phosphate <=> D-Ribulose 5-phosphate (R01056, EC 5.3.1.6). Catalysed by ribose 5-phosphate isomerase B: rpiB (F9Y86_07650).

[Citrate cycle, first carbon oxidation, oxaloacetate => 2-oxoglutarate (module M00010, complete in this genome)]
(1) Oxaloacetate + Acetyl-CoA => Citrate. Citrate + CoA <=> Acetyl-CoA + H2O + Oxaloacetate (R00351, EC 2.3.3.1). Catalysed by citrate synthase: F9Y86_12185.
(2) Citrate => Isocitrate. Citrate <=> cis-Aconitate + H2O (R01325, EC 4.2.1.3). Catalysed by aconitate hydratase 2 / 2-methylisocitrate dehydratase: F9Y86_14680; aconitate hydratase A / 2-methylisocitrate dehydratase: F9Y86_14685. Then: Isocitrate <=> cis-Aconitate + H2O (R01900, EC 4.2.1.3). Catalysed by aconitate hydratase 2 / 2-methylisocitrate dehydratase: F9Y86_14680; aconitate hydratase A / 2-methylisocitrate dehydratase: F9Y86_14685. Alternatively: Citrate <=> Isocitrate (R01324, EC 4.2.1.3). Catalysed by aconitate hydratase 2 / 2-methylisocitrate dehydratase: F9Y86_14680; aconitate hydratase A / 2-methylisocitrate dehydratase: F9Y86_14685.
(3) Isocitrate => 2-Oxoglutarate. Isocitrate + NADP+ <=> Oxalosuccinate + NADPH + H+ (R01899, EC 1.1.1.42). Catalysed by isocitrate dehydrogenase: F9Y86_02425. Then: Oxalosuccinate <=> 2-Oxoglutarate + CO2 (R00268, EC 1.1.1.42). Catalysed by isocitrate dehydrogenase: F9Y86_02425. Alternatively: Isocitrate + NADP+ <=> 2-Oxoglutarate + CO2 + NADPH + H+ (R00267, EC 1.1.1.42). Catalysed by isocitrate dehydrogenase: F9Y86_02425.

[Lysine biosynthesis, succinyl-DAP pathway, aspartate => lysine (module M00016, partly present)]
(1) L-Aspartate => 4-Phospho-L-aspartate. Reaction R00480 (F9Y86_06920, thrA), as in step 1 of module M00527.
(2) 4-Phospho-L-aspartate => L-Aspartate 4-semialdehyde. Reaction R02291 (F9Y86_08155), as in step 2 of module M00527.
(3) L-Aspartate 4-semialdehyde => (2S,4S)-4-Hydroxy-2,3,4,5-tetrahydrodipicolinate. Reaction R10147 (F9Y86_13420), as in step 3 of module M00527.
(4) (2S,4S)-4-Hydroxy-2,3,4,5-tetrahydrodipicolinate => 2,3,4,5-Tetrahydrodipicolinate. Reaction R04198 (dapB), as in step 4 of module M00527. Alternatively: Reaction R04199 (dapB), as in step 4 of module M00527.
(5) 2,3,4,5-Tetrahydrodipicolinate => N-Succinyl-2-L-amino-6-oxoheptanedioate. Succinyl-CoA + 2,3,4,5-Tetrahydrodipicolinate + H2O <=> CoA + N-Succinyl-2-L-amino-6-oxoheptanedioate (R04365, EC 2.3.1.117). Catalysed by 2,3,4,5-tetrahydropyridine-2,6-dicarboxylate N-succinyltransferase: F9Y86_15100.
(6) N-Succinyl-2-L-amino-6-oxoheptanedioate => N-Succinyl-LL-2,6-diaminoheptanedioate. N-Succinyl-LL-2,6-diaminoheptanedioate + 2-Oxoglutarate <=> N-Succinyl-2-L-amino-6-oxoheptanedioate + L-Glutamate (R04475, EC 2.6.1.17). Catalysed by acetylornithine/N-succinyldiaminopimelate aminotransferase: F9Y86_00920, F9Y86_14370.
(7) N-Succinyl-LL-2,6-diaminoheptanedioate => LL-2,6-Diaminoheptanedioate. Reaction R02734.
(8) LL-2,6-Diaminoheptanedioate => meso-2,6-Diaminoheptanedioate. Reaction R02735 (F9Y86_13365), as in step 6 of module M00527.
(9) meso-2,6-Diaminoheptanedioate => L-Lysine. Reaction R00451 (lysA), as in step 7 of module M00527.

[Methionine biosynthesis, aspartate => homoserine => methionine (module M00017, partly present)]
(1) L-Aspartate => 4-Phospho-L-aspartate. Reaction R00480 (F9Y86_06920, thrA), as in step 1 of module M00527.
(2) 4-Phospho-L-aspartate => L-Aspartate 4-semialdehyde. Reaction R02291 (F9Y86_08155), as in step 2 of module M00527.
(3) L-Aspartate 4-semialdehyde => L-Homoserine. Reaction R01773 (thrA), as in step 3 of module M00018. Alternatively: Reaction R01775 (thrA), as in step 3 of module M00018.
(4) L-Homoserine => O-Succinyl-L-homoserine. Reaction R01777.
(5) O-Succinyl-L-homoserine => L-Cystathionine. Reaction R03260.
(6) From the product of step 3: L-Homoserine => O-Phospho-L-homoserine. Reaction R01771 (F9Y86_00980), as in step 4 of module M00018.
(7) O-Phospho-L-homoserine => L-Cystathionine. Reaction R13363.
(8) L-Cystathionine => L-Homocysteine. L-Cystathionine + H2O <=> L-Homocysteine + Ammonia + Pyruvate (R01286, EC 4.4.1.13). Catalysed by cysteine-S-conjugate beta-lyase: F9Y86_06950.
(9) L-Homocysteine => L-Methionine. 5-Methyltetrahydrofolate + L-Homocysteine <=> Tetrahydrofolate + L-Methionine (R00946, EC 2.1.1.13). Catalysed by 5-methyltetrahydrofolate--homocysteine methyltransferase: metH (F9Y86_01690), F9Y86_01695. Alternatively: 5-Methyltetrahydropteroyltri-L-glutamate + L-Homocysteine <=> Tetrahydropteroyltri-L-glutamate + L-Methionine (R04405, EC 2.1.1.14). Catalysed by 5-methyltetrahydropteroyltriglutamate--homocysteine methyltransferase: metE (F9Y86_10630).

[Arginine biosynthesis, glutamate => acetylcitrulline => arginine (module M00845, partly present)]
(1) L-Glutamate => N-Acetyl-L-glutamate. Reaction R00259.
(2) N-Acetyl-L-glutamate => N-Acetyl-L-glutamate 5-phosphate. ATP + N-Acetyl-L-glutamate <=> ADP + N-Acetyl-L-glutamate 5-phosphate (R02649, EC 2.7.2.8). Catalysed by acetylglutamate kinase: argB (F9Y86_14360).
(3) N-Acetyl-L-glutamate 5-phosphate => N-Acetyl-L-glutamate 5-semialdehyde. N-Acetyl-L-glutamate 5-semialdehyde + Orthophosphate + NADP+ <=> N-Acetyl-L-glutamate 5-phosphate + NADPH + H+ (R03443, EC 1.2.1.38). Catalysed by N-acetyl-gamma-glutamyl-phosphate reductase: F9Y86_14380.
(4) N-Acetyl-L-glutamate 5-semialdehyde => N-Acetylornithine. N-Acetylornithine + 2-Oxoglutarate <=> N-Acetyl-L-glutamate 5-semialdehyde + L-Glutamate (R02283, EC 2.6.1.11). Catalysed by acetylornithine/N-succinyldiaminopimelate aminotransferase: F9Y86_00920, F9Y86_14370.
(5) N-Acetylornithine + Carbamoyl phosphate => N-Acetyl-L-citrulline. Reaction R07245.
(6) N-Acetyl-L-citrulline => L-Citrulline. N-Acetyl-L-citrulline + H2O <=> Acetate + L-Citrulline (R09107, EC 3.5.1.16). Catalysed by acetylornithine deacetylase: F9Y86_14355.
(7) L-Citrulline + L-Aspartate => N-(L-Arginino)succinate. ATP + L-Citrulline + L-Aspartate <=> AMP + Diphosphate + N-(L-Arginino)succinate (R01954, EC 6.3.4.5). Catalysed by argininosuccinate synthase: F9Y86_14385.
(8) N-(L-Arginino)succinate => L-Arginine + Fumarate. N-(L-Arginino)succinate <=> Fumarate + L-Arginine (R01086, EC 4.3.2.1). Catalysed by argininosuccinate lyase: argH (F9Y86_14350).

[Shikimate pathway, phosphoenolpyruvate + erythrose-4P => chorismate (module M00022, partly present)]
(1) Phosphoenolpyruvate + D-Erythrose 4-phosphate => 2-Dehydro-3-deoxy-D-arabino-heptonate 7-phosphate. Reaction R01826.
(2) 2-Dehydro-3-deoxy-D-arabino-heptonate 7-phosphate => 3-Dehydroquinate. 2-Dehydro-3-deoxy-D-arabino-heptonate 7-phosphate <=> 3-Dehydroquinate + Orthophosphate (R03083, EC 4.2.3.4). Catalysed by 3-dehydroquinate synthase: aroB (F9Y86_00680).
(3) 3-Dehydroquinate => 3-Dehydroshikimate. 3-Dehydroquinate <=> 3-Dehydroshikimate + H2O (R03084, EC 4.2.1.10). Catalysed by 3-dehydroquinate dehydratase II: aroQ (F9Y86_15165).
(4) 3-Dehydroshikimate => Shikimate. Reaction R02413.
(5) Shikimate => Shikimate 3-phosphate. ATP + Shikimate <=> ADP + Shikimate 3-phosphate (R02412, EC 2.7.1.71). Catalysed by shikimate kinase: F9Y86_00370.
(6) Shikimate 3-phosphate => 5-O-(1-Carboxyvinyl)-3-phosphoshikimate. Phosphoenolpyruvate + Shikimate 3-phosphate <=> Orthophosphate + 5-O-(1-Carboxyvinyl)-3-phosphoshikimate (R03460, EC 2.5.1.19). Catalysed by 3-phosphoshikimate 1-carboxyvinyltransferase: F9Y86_10705.
(7) 5-O-(1-Carboxyvinyl)-3-phosphoshikimate => Chorismate. 5-O-(1-Carboxyvinyl)-3-phosphoshikimate <=> Chorismate + Orthophosphate (R01714, EC 4.2.3.5). Catalysed by chorismate synthase: aroC (F9Y86_02990).

[Phenylalanine biosynthesis, chorismate => phenylpyruvate => phenylalanine (module M00024, partly present)]
(1) Chorismate <=> Prephenate (R01715, EC 5.4.99.5). Catalysed by chorismate mutase: F9Y86_10510.
(2) Prephenate => Phenylpyruvate. Prephenate <=> Phenylpyruvate + H2O + CO2 (R01373, EC 4.2.1.51). Catalysed by prephenate dehydratase: F9Y86_10525.
(3) Phenylpyruvate => L-Phenylalanine. L-Phenylalanine + 2-Oxoglutarate <=> Phenylpyruvate + L-Glutamate (R00694, EC 2.6.1.1, 2.6.1.9). Catalysed by aspartate aminotransferase: F9Y86_01495, F9Y86_06285; histidinol-phosphate aminotransferase: hisC.

[Tyrosine biosynthesis, chorismate => HPP => tyrosine (module M00025, partly present)]
(1) Chorismate => Prephenate. Reaction R01715 (F9Y86_10510), as in step 1 of module M00024.
(2) Prephenate => 3-(4-Hydroxyphenyl)pyruvate. Prephenate + NAD+ <=> 3-(4-Hydroxyphenyl)pyruvate + CO2 + NADH + H+ (R01728, EC 1.3.1.12). Catalysed by prephenate dehydrogenase: F9Y86_10515.
(3) 3-(4-Hydroxyphenyl)pyruvate => L-Tyrosine. L-Tyrosine + 2-Oxoglutarate <=> 3-(4-Hydroxyphenyl)pyruvate + L-Glutamate (R00734, EC 2.6.1.1, 2.6.1.9). Catalysed by aspartate aminotransferase: F9Y86_01495, F9Y86_06285; histidinol-phosphate aminotransferase: hisC.

[Isoleucine biosynthesis, pyruvate => 2-oxobutanoate (module M00535, partly present)]
(1) Pyruvate => (R)-2-Methylmalate. Reaction R07399.
(2) (R)-2-Methylmalate => 2-Methylmaleate. (R)-2-Methylmalate <=> 2-Methylmaleate + H2O (R03896, EC 4.2.1.35). Catalysed by 3-isopropylmalate/(R)-2-methylmalate dehydratase large subunit: leuC (F9Y86_13910); 3-isopropylmalate/(R)-2-methylmalate dehydratase small subunit: leuD (F9Y86_13915).
(3) 2-Methylmaleate => D-erythro-3-Methylmalate. 2-Methylmaleate + H2O <=> D-erythro-3-Methylmalate (R03898, EC 4.2.1.35). Catalysed by 3-isopropylmalate/(R)-2-methylmalate dehydratase large subunit: leuC; 3-isopropylmalate/(R)-2-methylmalate dehydratase small subunit: leuD.
(4) D-erythro-3-Methylmalate => 2-Oxobutanoate. 2-Oxobutanoate + CO2 + NADH + H+ <=> D-erythro-3-Methylmalate + NAD+ (R00994, EC 1.1.1.85). Catalysed by 3-isopropylmalate dehydrogenase: leuB (F9Y86_13920).

[Serine biosynthesis, glycerate-3P => serine (module M00020, partly present)]
(1) 3-Phospho-D-glycerate <=> 3-Phosphonooxypyruvate. 3-Phospho-D-glycerate + NAD+ <=> 3-Phosphonooxypyruvate + NADH + H+ (R01513, EC 1.1.1.95). Catalysed by D-3-phosphoglycerate dehydrogenase / 2-oxoglutarate reductase: F9Y86_00625, F9Y86_08875, serA (F9Y86_12430).
(2) 3-Phosphonooxypyruvate <=> O-Phospho-L-serine. O-Phospho-L-serine + 2-Oxoglutarate <=> 3-Phosphonooxypyruvate + L-Glutamate (R04173, EC 2.6.1.52). Catalysed by phosphoserine aminotransferase: serC (F9Y86_00620).
(3) O-Phospho-L-serine => L-Serine. Reaction R00582.

[Formaldehyde assimilation, ribulose monophosphate pathway (module M00345, partly present)]
(1) D-Ribulose 5-phosphate + Formaldehyde <=> D-arabino-Hex-3-ulose 6-phosphate. Reaction R05338.
(2) D-arabino-Hex-3-ulose 6-phosphate <=> D-Fructose 6-phosphate. Reaction R05339.
(3) D-Fructose 6-phosphate <=> D-Fructose 1,6-bisphosphate. ATP + D-Fructose 6-phosphate <=> ADP + D-Fructose 1,6-bisphosphate (R00756, EC 2.7.1.11). Catalysed by 6-phosphofructokinase 1: pfkA (F9Y86_13635).
(4) D-Fructose 1,6-bisphosphate <=> D-Glyceraldehyde 3-phosphate. D-Fructose 1,6-bisphosphate <=> Glycerone phosphate + D-Glyceraldehyde 3-phosphate (R01068, EC 4.1.2.13). Catalysed by fructose-bisphosphate aldolase, class II: fbaA (F9Y86_10455).

[Further reactions]
  L-Threonine => 2-Oxobutanoate. L-Threonine <=> 2-Oxobutanoate + Ammonia (R00996, EC 4.3.1.19). Catalysed by threonine dehydratase: ilvA (F9Y86_14420).
  L-Methionine => S-Adenosyl-L-methionine. Orthophosphate + Diphosphate + S-Adenosyl-L-methionine <=> ATP + L-Methionine + H2O (R00177, EC 2.5.1.6). Catalysed by S-adenosylmethionine synthetase: F9Y86_10550.
  N-Acetylornithine => L-Ornithine. N-Acetylornithine + H2O <=> Acetate + L-Ornithine (R00669, EC 3.5.1.16). Catalysed by acetylornithine deacetylase: F9Y86_14355.
  L-Arginine => L-Ornithine + Urea. L-Arginine + H2O <=> L-Ornithine + Urea (R00551, EC 3.5.3.1). Catalysed by arginase: F9Y86_12190.
  (S)-1-Pyrroline-5-carboxylate => L-Proline. L-Proline + NADP+ <=> (S)-1-Pyrroline-5-carboxylate + NADPH + H+ (R01251, EC 1.5.1.2). Catalysed by pyrroline-5-carboxylate reductase: proC (F9Y86_14375).
  L-Arogenate => L-Phenylalanine. L-Arogenate <=> L-Phenylalanine + H2O + CO2 (R00691, EC 4.2.1.51). Catalysed by prephenate dehydratase: F9Y86_10525.
  L-Serine => O-Acetyl-L-serine. L-Serine + Acetyl-CoA <=> O-Acetyl-L-serine + CoA (R00586, EC 2.3.1.30). Catalysed by serine O-acetyltransferase: F9Y86_01295.
  L-Serine + L-Homocysteine => L-Cystathionine. L-Serine + L-Homocysteine <=> L-Cystathionine + H2O (R01290, EC 4.2.1.22). Catalysed by cystathionine beta-synthase: F9Y86_01525, F9Y86_01550.
  D-Ribose 5-phosphate => 5-Phospho-alpha-D-ribose 1-diphosphate. ATP + D-Ribose 5-phosphate <=> AMP + 5-Phospho-alpha-D-ribose 1-diphosphate (R01049, EC 2.7.6.1). Catalysed by ribose-phosphate pyrophosphokinase: prs (F9Y86_07990), prs (F9Y86_11165).
  3-Methyl-2-oxobutanoic acid => alpha-Isopropylmalate. alpha-Isopropylmalate + CoA <=> Acetyl-CoA + 3-Methyl-2-oxobutanoic acid + H2O (R01213, EC 2.3.3.13). Catalysed by 2-isopropylmalate synthase: F9Y86_13905.
  alpha-Isopropylmalate => (2R,3S)-3-Isopropylmalate. (2R,3S)-3-Isopropylmalate <=> alpha-Isopropylmalate (R10170, EC 4.2.1.33). Catalysed by 3-isopropylmalate/(R)-2-methylmalate dehydratase large subunit: leuC; 3-isopropylmalate/(R)-2-methylmalate dehydratase small subunit: leuD.
  (2R,3S)-3-Isopropylmalate => 4-Methyl-2-oxopentanoate. (2R,3S)-3-Isopropylmalate + NAD+ <=> 4-Methyl-2-oxopentanoate + CO2 + NADH + H+ (R10052, EC 1.1.1.85). Catalysed by 3-isopropylmalate dehydrogenase: leuB.
  L-Aspartate <=> Oxaloacetate. L-Aspartate + 2-Oxoglutarate <=> Oxaloacetate + L-Glutamate (R00355, EC 2.6.1.1). Catalysed by aspartate aminotransferase: F9Y86_01495, F9Y86_06285.
  L-Aspartate => L-Asparagine. ATP + L-Aspartate + L-Glutamine + H2O <=> AMP + Diphosphate + L-Asparagine + L-Glutamate (R00578, EC 6.3.5.4). Catalysed by asparagine synthase (glutamine-hydrolysing): F9Y86_04670, F9Y86_11240.
  L-Glutamate => L-Glutamine. ATP + L-Glutamate + Ammonia <=> ADP + Orthophosphate + L-Glutamine (R00253, EC 6.3.1.2). Catalysed by glutamine synthetase: F9Y86_11545, F9Y86_11550.
  L-Threonine <=> Glycine. L-Threonine <=> Glycine + Acetaldehyde (R00751, EC 4.1.2.48). Catalysed by threonine aldolase: F9Y86_02410.
  Glycine <=> L-Serine. 5,10-Methylenetetrahydrofolate + Glycine + H2O <=> Tetrahydrofolate + L-Serine (R00945, EC 2.1.2.1). Catalysed by glycine hydroxymethyltransferase: F9Y86_00295.
  L-Serine => Pyruvate. L-Serine <=> Pyruvate + Ammonia (R00220, EC 4.3.1.17, 4.3.1.19). Catalysed by L-serine dehydratase: F9Y86_13615; threonine dehydratase: ilvA.
  (S)-1-Pyrroline-5-carboxylate => L-Proline. L-Proline + NAD+ <=> (S)-1-Pyrroline-5-carboxylate + NADH + H+ (R01248, EC 1.5.1.2). Catalysed by pyrroline-5-carboxylate reductase: proC.
  L-Phenylalanine => L-Tyrosine. Tetrahydrobiopterin + L-Phenylalanine + Oxygen <=> Dihydrobiopterin + L-Tyrosine + H2O (R01795, EC 1.14.16.1). Catalysed by phenylalanine-4-hydroxylase: F9Y86_09710.
  O-Acetyl-L-serine => S-Sulfo-L-cysteine. O-Acetyl-L-serine + Thiosulfate <=> S-Sulfo-L-cysteine + Acetate (R03132, EC 2.5.1.144). Catalysed by S-sulfo-L-cysteine synthase (O-acetyl-L-serine-dependent): cysM (F9Y86_01290).
  L-Histidinol => L-Histidine. L-Histidinol + 2 NAD+ + H2O <=> L-Histidine + 2 NADH + 2 H+ (R01158, EC 1.1.1.23). Catalysed by histidinol dehydrogenase: hisD.
  L-Leucine <=> 4-Methyl-2-oxopentanoate. L-Leucine + 2-Oxoglutarate <=> 4-Methyl-2-oxopentanoate + L-Glutamate (R01090, EC 2.6.1.42). Catalysed by branched-chain amino acid aminotransferase: F9Y86_10600, F9Y86_13145, F9Y86_14395.

[Modules complete in this genome]
  Lysine biosynthesis, DAP aminotransferase pathway, aspartate => lysine (M00527)
  Valine/isoleucine biosynthesis, pyruvate => valine / 2-oxobutanoate => isoleucine (M00019)
  Tryptophan biosynthesis, chorismate => tryptophan (M00023)
  Histidine biosynthesis, PRPP => histidine (M00026)
  Citrate cycle, first carbon oxidation, oxaloacetate => 2-oxoglutarate (M00010)
  Glycolysis, core module involving three-carbon compounds (M00002)
  PRPP biosynthesis, ribose-5P => PRPP (M00005)
  Pentose phosphate pathway, non-oxidative phase, fructose-6P => ribose-5P (M00007)
  Threonine biosynthesis, aspartate => homoserine => threonine (M00018)
  Isoleucine biosynthesis, threonine => 2-oxobutanoate => isoleucine (M00570)
  Leucine biosynthesis, 2-oxoisovalerate => 2-oxoisocaproate (M00432)
